ATP biosynthesis in an organism or community that the file does not name
Subsystem of SGB_006 (petemeng/metagenomics-best-practices), a genome-scale metabolic model of an organism or community that the file does not name. It holds 3 reactions and 3 genes.

reaction | equation | compartment | EC | gene rule | PMID
rxn00062_c0: ATP phosphohydrolase (protein-secreting) | H2O + ATP => Phosphate + H+ + ADP | cytosol | 7.1.2.2 | SGB_006__k141_19014_5 or SGB_006__k141_14579_5 or SGB_006__k141_47639_6 | -
rxn08173_c0: F(1)-ATPase | Phosphate [cytosol] + ADP [cytosol] + 4 H+ [extracellular space] => H2O [cytosol] + 3 H+ [cytosol] + ATP [cytosol] | several | 7.1.2.2 | SGB_006__k141_19014_5 | -
rxn13766_c0: ATP synthase (three protons for one ATP) | H2O [cytosol] + 2 H+ [cytosol] + ATP [cytosol] => Phosphate [cytosol] + ADP [cytosol] + 3 H+ [extracellular space] | several | 7.1.2.2 | SGB_006__k141_19014_5 | -